molybdenum cofactor biosynthesis in an organism or community that the file does not name
Subsystem of Pseudomonas_E_sp_S8_bc07_testmultiplegenomes (TheMEMOLab/SalmonMicrobialGenomeAtlas_SMGA), a genome-scale metabolic model of an organism or community that the file does not name. It holds 5 reactions and 5 genes.
The model file names no subsystems; reactions are grouped by the subsystem or pathway that their identifiers have in BiGG, VMH, KEGG or MetaCyc, so a group may be only a fragment of its pathway.

1. adenylyl molybdopterin molybdate molybdate transferase AMP forming (R_rxn16583), EC 2.10.1.1
   H+ + Molybdate + 5'-O-{[({[(5aR,8R,9aR)-2-amino-4-oxo-6-sulfanyl-7-sulfido-3,5,5a,8,9a,10-hexahydro-4H-pyrano[3,2-g]pteridin-8-yl]methoxy}phosphinato)oxy]phosphinato}adenosine => H2O + AMP + Mo-molybdopterin  (cytosol)
   Genes: Pseudomonas_E_sp._S8_bc07__testmultiplegenomes.RAST.CDS.6698

2. adenylyltransferase and sulfurtransferase MOCS3 (R_rxn21729), EC 2.7.7.80
   Diphosphate + Carboxyadenylated-MPT-synthases => ATP + cpd27484  (cytosol)
   Genes: Pseudomonas_E_sp._S8_bc07__testmultiplegenomes.RAST.CDS.5624

3. thiocarboxylated molybdopterin synthase cyclic pyranopterin monophosphate sulfurtransferase (R_rxn24830), EC 2.8.1.12
   2 cpd27484 + M02488 => H2O + 8-amino-2,12,12-trihydroxy-4,4a,5a,6,9,10,11,11a,12,12a-decahydro-[1,3,2]dioxaphosphinino[4',5':5,6]pyrano[3,2-g]pteridine 2-oxide + 2 Thiocarboxylated-MPT-synthases  (cytosol)
   Genes: Pseudomonas_E_sp._S8_bc07__testmultiplegenomes.RAST.CDS.3373

4. R_rxn45996, EC 4.6.1.17
   H2O + (8S)-3',8-cyclo-7,8-dihydroguanosine 5'-triphosphate <=> Diphosphate + 8-amino-2,12,12-trihydroxy-4,4a,5a,6,9,10,11,11a,12,12a-decahydro-[1,3,2]dioxaphosphinino[4',5':5,6]pyrano[3,2-g]pteridine 2-oxide  (cytosol)
   Genes: Pseudomonas_E_sp._S8_bc07__testmultiplegenomes.RAST.CDS.3375

5. R_rxn45425, EC 4.1.99.22
   S-Adenosyl-L-methionine + GTP + A(H2) <=> H+ + L-Methionine + 5'-Deoxyadenosine + an oxidized electron carrier + (8S)-3',8-cyclo-7,8-dihydroguanosine 5'-triphosphate  (cytosol)
   Genes: Pseudomonas_E_sp._S8_bc07__testmultiplegenomes.RAST.CDS.6476

Genes: Pseudomonas_E_sp._S8_bc07__testmultiplegenomes.RAST.CDS.6698, Pseudomonas_E_sp._S8_bc07__testmultiplegenomes.RAST.CDS.5624, Pseudomonas_E_sp._S8_bc07__testmultiplegenomes.RAST.CDS.3373, Pseudomonas_E_sp._S8_bc07__testmultiplegenomes.RAST.CDS.6476, Pseudomonas_E_sp._S8_bc07__testmultiplegenomes.RAST.CDS.3375